One subsystem of agita_genomic (mishakula-group/Dechloromonas_agitata_GSM), a genome-scale metabolic model of an organism or community that the file does not name: 23 reactions and 12 genes.

reaction | equation | compartment | EC | gene rule | PMID
ATP:acetate phosphotransferase | ATP-c0 + Acetate-c0 <=> ADP-c0 + Acetylphosphate-c0 | cytosol | 2.7.2.15, 2.7.2.1 | NZ_KI912532_1_1583957_1585129 or NZ_KI912532_1_1933116_1931956 or NZ_KI912532_1_2188128_2186944 | -
acetyl-CoA:phosphate acetyltransferase | Phosphate-c0 + Acetyl-CoA-c0 <=> CoA-c0 + Acetylphosphate-c0 | cytosol | 2.3.1.8 | NZ_KI912532_1_1566475_1565681 or NZ_KI912532_1_1933985_1933194 | -
Acetyl-CoA:acetyl-CoA C-acetyltransferase | 2 Acetyl-CoA-c0 <=> CoA-c0 + Acetoacetyl-CoA-c0 | cytosol | 2.3.1.9, 2.3.1.16 | NZ_KI912532_1_2087574_2088746 or NZ_KI912532_1_2268105_2269373 or NZ_KI912532_1_2276265_2277458 or NZ_KI912532_1_265185_263995 or NZ_KI912532_1_784448_785629 | -
Succinyl-CoA:acetyl-CoA C-acyltransferase | CoA-c0 + 3-Oxoadipyl-CoA-c0 => Acetyl-CoA-c0 + Succinyl-CoA-c0 | cytosol | 2.3.1.16 | NZ_KI912532_1_2268105_2269373 | -
acetyl-CoA:propanoyl-CoA 2-C-acetyltransferase | Acetyl-CoA-c0 + Propionyl-CoA-c0 <=> CoA-c0 + 2-Methylacetoacetyl-CoA-c0 | cytosol | 2.3.1.16 | NZ_KI912532_1_2268105_2269373 | -
butanoyl-CoA:acetyl-CoA C-butanoyltransferase | Acetyl-CoA-c0 + Butyryl-CoA-c0 <=> CoA-c0 + 3-Oxohexanoyl-CoA-c0 | cytosol | 2.3.1.16 | NZ_KI912532_1_2268105_2269373 | -
Octanoyl-CoA:acetyl-CoA C-acyltransferase | Acetyl-CoA-c0 + Octanoyl-CoA-c0 <=> CoA-c0 + 3-Oxodecanoyl-CoA-c0 | cytosol | 2.3.1.16 | NZ_KI912532_1_2268105_2269373 | -
myristoyl-CoA:acetylCoA C-myristoyltransferase | Acetyl-CoA-c0 + Myristoyl-CoA-c0 <=> CoA-c0 + 3-Oxopalmitoyl-CoA-c0 | cytosol | 2.3.1.16 | NZ_KI912532_1_2268105_2269373 | -
Decanoyl-CoA:acetyl-CoA C-acyltransferase | Acetyl-CoA-c0 + Decanoyl-CoA-c0 <=> CoA-c0 + 3-Oxododecanoyl-CoA-c0 | cytosol | 2.3.1.16 | NZ_KI912532_1_2268105_2269373 | -
Hexanoyl-CoA:acetyl-CoA C-acyltransferase | Acetyl-CoA-c0 + Hexanoyl-CoA <=> CoA-c0 + 3-Oxooctanoyl-CoA-c0 | cytosol | 2.3.1.16 | NZ_KI912532_1_2268105_2269373 | -
rxn03796 | CoA-c0 + Benzoyl acetyl-CoA <=> H+-c0 + Acetyl-CoA-c0 + Benzoyl-CoA-c0 | cytosol | 2.3.1.16 | NZ_KI912532_1_2268105_2269373 | -
Acyl-CoA:acetyl-CoA C-acyltransferase | Acetyl-CoA-c0 + Acyl-CoA-c0 <=> CoA-c0 + 3-Oxoacyl-CoA-c0 | cytosol | 2.3.1.16 | NZ_KI912532_1_2268105_2269373 | -
Lauroyl-CoA:acetyl-CoA C-acyltransferase | Acetyl-CoA-c0 + Lauroyl-CoA-c0 <=> CoA-c0 + 3-Oxotetradecanoyl-CoA-c0 | cytosol | 2.3.1.16 | NZ_KI912532_1_2268105_2269373 | -
rxn07681 | Acetyl-CoA-c0 + OPC6-CoA <=> CoA-c0 + 3-Oxo-OPC8-CoA | cytosol | 2.3.1.16 | NZ_KI912532_1_2268105_2269373 | -
rxn07685 | Acetyl-CoA-c0 + OPC4-CoA <=> CoA-c0 + 3-Oxo-OPC6-CoA | cytosol | 2.3.1.16 | NZ_KI912532_1_2268105_2269373 | -
rxn07689 | Acetyl-CoA-c0 + (+)-7-Isojasmonic acid CoA <=> CoA-c0 + 3-Oxo-OPC4-CoA | cytosol | 2.3.1.16 | NZ_KI912532_1_2268105_2269373 | -
rxn07727 | Acetyl-CoA-c0 + (4Z,7Z,10Z,13Z,16Z,19Z)-Docosahexaenoyl-CoA <=> CoA-c0 + (6Z,9Z,12Z,15Z,18Z,21Z)-3-Oxotetracosahexa-6,9,12,15,18,21-enoyl-CoA | cytosol | 2.3.1.16 | NZ_KI912532_1_2268105_2269373 | -
rxn07743 | Acetyl-CoA-c0 + (4Z,7Z,10Z,13Z,16Z)-Docosapentaenoyl-CoA <=> CoA-c0 + (6Z,9Z,12Z,15Z,18Z)-3-Oxotetracosapenta-6,9,12,15,18-enoyl-CoA | cytosol | 2.3.1.16 | NZ_KI912532_1_2268105_2269373 | -
7-methyl-3-oxo-6-octenoyl-CoA:acetyl-CoA C-acyltransferase | CoA-c0 + 7-Methyl-3-oxo-6-octenoyl-CoA <=> Acetyl-CoA-c0 + 5-Methylhex-4-enoyl-CoA | cytosol | 2.3.1.16 | NZ_KI912532_1_2268105_2269373 | -
3-methylcrotonyl-CoA:acetyl-CoA C-acyltransferase | CoA-c0 + 5-Methyl-3-oxo-4-hexenoyl-CoA <=> H+-c0 + Acetyl-CoA-c0 + Dimethylacryloyl-CoA-c0 | cytosol | 2.3.1.16 | NZ_KI912532_1_2268105_2269373 | -
3-ketoacyl-CoA thiolase | CoA-c0 + 3-Oxostearoyl-CoA-c0 => H+-c0 + Acetyl-CoA-c0 + Palmitoyl-CoA-c0 | cytosol | 2.3.1.16 | NZ_KI912532_1_2268105_2269373 | -
ATP:propanoate phosphotransferase | ATP-c0 + Propionate <=> ADP-c0 + Propionyl phosphate-c0 | cytosol | 2.7.2.15, 2.7.2.1 | NZ_KI912532_1_1583957_1585129 or NZ_KI912532_1_1933116_1931956 or NZ_KI912532_1_2188128_2186944 | -
Butyryl-CoA dehydrogenase (Etf complex) | 2 NADH-c0 + Crotonyl-CoA-c0 + 2 Oxidizedferredoxin-c0 => 2 NAD-c0 + Butyryl-CoA-c0 + 2 Reducedferredoxin-c0 | cytosol | 1.3.1.109 | NZ_KI912532_1_782043_783200 or NZ_KI912532_1_786535_787662 | -

Genes: NZ_KI912532_1_1566475_1565681, NZ_KI912532_1_1933985_1933194, NZ_KI912532_1_2087574_2088746, NZ_KI912532_1_2268105_2269373, NZ_KI912532_1_2276265_2277458, NZ_KI912532_1_265185_263995, NZ_KI912532_1_784448_785629, NZ_KI912532_1_1583957_1585129, NZ_KI912532_1_1933116_1931956, NZ_KI912532_1_2188128_2186944, NZ_KI912532_1_782043_783200, NZ_KI912532_1_786535_787662

Subsystem: L-lysine fermentation to acetate and butanoate